One subsystem of bin5.fa_assembly.RAST.mdl (vicru93/Community-scale-metabolic-modelling-in-AD), a genome-scale metabolic model of an organism or community that the file does not name: 44 reactions and 55 genes.
The model file names no subsystems; reactions are grouped by the subsystem or pathway that their identifiers have in BiGG, VMH, KEGG or MetaCyc, so a group may be only a fragment of its pathway.

1. ATP:CMP phosphotransferase, EC 2.7.4.25, 2.7.4.14
   ATP + CMP + H+ <=> ADP + CDP  (cytosol)
   Genes: bin5.fa_assembly.RAST.CDS.2024_mRNA and bin5.fa_assembly.RAST.CDS.2024
   Rhea 11601, 11603; KEGG R00512; MetaNetX MNXR97047

2. ATP:dCMP phosphotransferase, EC 2.7.4.25, 2.7.4.14
   ATP + H+ + dCMP <=> ADP + dCDP  (cytosol)
   Genes: bin5.fa_assembly.RAST.CDS.2024_mRNA and bin5.fa_assembly.RAST.CDS.2024
   Rhea 25095, 25097; KEGG R01665; MetaNetX MNXR97053

3. dCTP:cytidine 5'-phosphotransferase, EC 2.7.1.48
   dCTP + Cytidine <=> CMP + H+ + dCDP  (cytosol)
   Genes: bin5.fa_assembly.RAST.CDS.1454 and bin5.fa_assembly.RAST.CDS.1454_mRNA
   KEGG R02371; MetaNetX MNXR97200

4. dCTP:uridine 5'-phosphotransferase, EC 2.7.1.48
   Uridine + dCTP <=> H+ + UMP + dCDP  (cytosol)
   Genes: bin5.fa_assembly.RAST.CDS.1454 and bin5.fa_assembly.RAST.CDS.1454_mRNA
   KEGG R02327; MetaNetX MNXR97206

5. dATP:uridine 5'-phosphotransferase, EC 2.7.1.48
   dATP + Uridine <=> H+ + UMP + dADP  (cytosol)
   Genes: bin5.fa_assembly.RAST.CDS.1454 and bin5.fa_assembly.RAST.CDS.1454_mRNA
   KEGG R01549; MetaNetX MNXR97177

6. Uridine 5'-monophosphate phosphohydrolase, EC 3.1.3.5
   H2O + UMP => Phosphate + Uridine  (cytosol)
   Genes: (bin5.fa_assembly.RAST.CDS.290_mRNA and bin5.fa_assembly.RAST.CDS.290) or (bin5.fa_assembly.RAST.CDS.1211_mRNA and bin5.fa_assembly.RAST.CDS.1211) or (bin5.fa_assembly.RAST.CDS.2787 and bin5.fa_assembly.RAST.CDS.2787_mRNA)
   Rhea 29362; KEGG R00963; MetaNetX MNXR102032

7. dTTP:uridine 5'-phosphotransferase, EC 2.7.1.48
   Uridine + TTP => H+ + UMP + dTDP  (cytosol)
   Genes: bin5.fa_assembly.RAST.CDS.1454 and bin5.fa_assembly.RAST.CDS.1454_mRNA
   KEGG R02097; MetaNetX MNXR97811, MNXR141920

8. dGTP:uridine 5'-phosphotransferase, EC 2.7.1.48
   dGTP + Uridine <=> H+ + UMP + dGDP  (cytosol)
   Genes: bin5.fa_assembly.RAST.CDS.1454 and bin5.fa_assembly.RAST.CDS.1454_mRNA
   KEGG R01880; MetaNetX MNXR97351

9. ATP:UMP phosphotransferase, EC 2.7.4.4, 2.7.4.22, 2.7.4.14
   ATP + H+ + UMP <=> ADP + UDP  (cytosol)
   Genes: bin5.fa_assembly.RAST.CDS.212
   Rhea 24401, 24403; KEGG R00158; MetaNetX MNXR105118

10. dUTP:uridine 5'-phosphotransferase, EC 2.7.1.48
   Uridine + dUTP <=> H+ + UMP + dUDP  (cytosol)
   Genes: bin5.fa_assembly.RAST.CDS.1454 and bin5.fa_assembly.RAST.CDS.1454_mRNA
   KEGG R02332; MetaNetX MNXR97823

11. dUTP:cytidine 5'-phosphotransferase, EC 2.7.1.48
   dUTP + Cytidine <=> CMP + H+ + dUDP  (cytosol)
   Genes: bin5.fa_assembly.RAST.CDS.1454 and bin5.fa_assembly.RAST.CDS.1454_mRNA
   KEGG R02372; MetaNetX MNXR97821

12. ATP:dUMP phosphotransferase, EC 2.7.4.4, 2.7.4.9
   ATP + H+ + dUMP <=> ADP + dUDP  (cytosol)
   Genes: bin5.fa_assembly.RAST.CDS.1509_mRNA and bin5.fa_assembly.RAST.CDS.1509
   Rhea 30656, 30658; KEGG R02098; MetaNetX MNXR105160

13. dGTP:cytidine 5'-phosphotransferase, EC 2.7.1.48
   dGTP + Cytidine <=> CMP + H+ + dGDP  (cytosol)
   Genes: bin5.fa_assembly.RAST.CDS.1454 and bin5.fa_assembly.RAST.CDS.1454_mRNA
   KEGG R02091; MetaNetX MNXR97326

14. ATP:dTMP phosphotransferase, EC 2.7.4.13, 2.7.4.9, 2.7.4.12
   ATP + H+ + dTMP <=> ADP + dTDP  (cytosol)
   Genes: bin5.fa_assembly.RAST.CDS.1509_mRNA and bin5.fa_assembly.RAST.CDS.1509
   Rhea 13518, 13520; KEGG R02094; MetaNetX MNXR97804

15. ATP:dTDP phosphotransferase, EC 2.7.4.6
   ATP + dTDP => ADP + TTP  (cytosol)
   Rhea 27685, 27683; KEGG R02093; MetaNetX MNXR141917, MNXR101937

16. dTTP:cytidine 5'-phosphotransferase, EC 2.7.1.48
   TTP + Cytidine => CMP + H+ + dTDP  (cytosol)
   Genes: bin5.fa_assembly.RAST.CDS.1454 and bin5.fa_assembly.RAST.CDS.1454_mRNA
   KEGG R02096; MetaNetX MNXR97808, MNXR141919

17. UTP:uridine 5'-phosphotransferase, EC 2.7.1.48
   UTP + Uridine => UDP + H+ + UMP  (cytosol)
   Genes: bin5.fa_assembly.RAST.CDS.1454 and bin5.fa_assembly.RAST.CDS.1454_mRNA
   KEGG R00967; MetaNetX MNXR105177

18. Uridine:phosphate alpha-D-ribosyltransferase, EC 2.4.2.3, 2.4.2.2
   Phosphate + Uridine <=> Uracil + Ribose 1-phosphate  (cytosol)
   Genes: bin5.fa_assembly.RAST.CDS.2107 and bin5.fa_assembly.RAST.CDS.2107_mRNA
   Rhea 24391; KEGG R01876; MetaNetX MNXR103377

19. uracil hydro-lyase (adding D-ribose 5-phosphate;pseudouridine-5'-phosphate-forming), EC 4.2.1.70, 3.2.-.-
   Uracil + ribose-5-phosphate => H2O + Pseudouridine 5'-phosphate  (cytosol)
   Genes: bin5.fa_assembly.RAST.CDS.2900 and bin5.fa_assembly.RAST.CDS.2900_mRNA
   Rhea 18340; KEGG R01055; MetaNetX MNXR106808

20. UMP:diphosphate phospho-alpha-D-ribosyltransferase, EC 2.4.2.9
   Uracil + PRPP => PPi + H+ + UMP  (cytosol)
   Genes: bin5.fa_assembly.RAST.CDS.1553 and bin5.fa_assembly.RAST.CDS.1553_mRNA and bin5.fa_assembly.RAST.CDS.1434 and bin5.fa_assembly.RAST.CDS.1434_mRNA
   Rhea 13020; KEGG R00966; MetaNetX MNXR105142

21. deoxyuridine:orthophosphate 2-deoxy-D-ribosyltransferase, EC 2.4.2.3, 2.4.2.4, 2.4.2.1, 2.4.2.23
   Phosphate + Deoxyuridine <=> Uracil + deoxyribose-1-phosphate  (cytosol)
   Genes: bin5.fa_assembly.RAST.CDS.2724
   Rhea 22827; KEGG R02484; MetaNetX MNXR97818, MNXR138258

22. dATP:cytidine 5'-phosphotransferase, EC 2.7.1.48
   dATP + Cytidine <=> CMP + H+ + dADP  (cytosol)
   Genes: bin5.fa_assembly.RAST.CDS.1454 and bin5.fa_assembly.RAST.CDS.1454_mRNA
   KEGG R01548; MetaNetX MNXR97172

23. 2'-Deoxycytidine 5'-monophosphate phosphohydrolase, EC 3.1.3.5, 3.1.3.-
   H2O + dCMP => Phosphate + Deoxycytidine  (cytosol)
   Genes: (bin5.fa_assembly.RAST.CDS.290_mRNA and bin5.fa_assembly.RAST.CDS.290) or (bin5.fa_assembly.RAST.CDS.1211_mRNA and bin5.fa_assembly.RAST.CDS.1211) or (bin5.fa_assembly.RAST.CDS.2787 and bin5.fa_assembly.RAST.CDS.2787_mRNA)
   Rhea 29364, 29366; KEGG R01664; MetaNetX MNXR102033

24. Deoxycytidine aminohydrolase, EC 3.5.4.5, 3.5.4.14
   H2O + H+ + Deoxycytidine => NH3 + Deoxyuridine  (cytosol)
   Genes: bin5.fa_assembly.RAST.CDS.2047_mRNA and bin5.fa_assembly.RAST.CDS.2047
   Rhea 13436, 13434; KEGG R02485; MetaNetX MNXR97207

25. Cytosine aminohydrolase, EC 3.5.4.1
   H2O + H+ + Cytosine => NH3 + Uracil  (cytosol)
   Genes: bin5.fa_assembly.RAST.CDS.1898_mRNA and bin5.fa_assembly.RAST.CDS.1898
   Rhea 20606, 20608; KEGG R00974; MetaNetX MNXR96927

26. dCMP aminohydrolase, EC 3.5.4.12
   H2O + H+ + dCMP => NH3 + dUMP  (cytosol)
   Genes: bin5.fa_assembly.RAST.CDS.2748
   Rhea 22927, 22925; KEGG R01663; MetaNetX MNXR97185

27. 2'-Deoxyuridine 5'-monophosphate phosphohydrolase, EC 3.1.3.5
   H2O + dUMP => Phosphate + Deoxyuridine  (cytosol)
   Genes: (bin5.fa_assembly.RAST.CDS.290_mRNA and bin5.fa_assembly.RAST.CDS.290) or (bin5.fa_assembly.RAST.CDS.1211_mRNA and bin5.fa_assembly.RAST.CDS.1211) or (bin5.fa_assembly.RAST.CDS.2787 and bin5.fa_assembly.RAST.CDS.2787_mRNA)
   Rhea 29358; KEGG R02102; MetaNetX MNXR102028

28. RXN-8850, EC 2.1.1.148
   NADPH + H+ + 5-10-Methylenetetrahydrofolate + dUMP <=> NADP + Tetrahydrofolate + dTMP  (cytosol)
   Genes: bin5.fa_assembly.RAST.CDS.99_mRNA and bin5.fa_assembly.RAST.CDS.99
   KEGG R06613

29. Thymidylate 5'-phosphohydrolase, EC 3.1.3.5, 3.1.3.35
   H2O + dTMP => Phosphate + Thymidine  (cytosol)
   Genes: (bin5.fa_assembly.RAST.CDS.290_mRNA and bin5.fa_assembly.RAST.CDS.290) or (bin5.fa_assembly.RAST.CDS.1211_mRNA and bin5.fa_assembly.RAST.CDS.1211) or (bin5.fa_assembly.RAST.CDS.2787 and bin5.fa_assembly.RAST.CDS.2787_mRNA)
   Rhea 11083; KEGG R01569; MetaNetX MNXR102035

30. (S)-Dihydroorotate amidohydrolase, EC 3.5.2.3
   H2O + S-Dihydroorotate <=> H+ + N-Carbamoyl-L-aspartate  (cytosol)
   Genes: bin5.fa_assembly.RAST.CDS.1450_mRNA and bin5.fa_assembly.RAST.CDS.1450
   Rhea 24299; KEGG R01993; MetaNetX MNXR97428

31. Cytidine-5'-monophosphate phosphohydrolase, EC 3.1.3.5, 3.1.3.91
   H2O + CMP => Phosphate + Cytidine  (cytosol)
   Genes: (bin5.fa_assembly.RAST.CDS.290_mRNA and bin5.fa_assembly.RAST.CDS.290) or (bin5.fa_assembly.RAST.CDS.1211_mRNA and bin5.fa_assembly.RAST.CDS.1211) or (bin5.fa_assembly.RAST.CDS.2787 and bin5.fa_assembly.RAST.CDS.2787_mRNA)
   Rhea 29370, 29368; KEGG R00511; MetaNetX MNXR102034

32. Cytidine aminohydrolase, EC 3.5.4.5
   H2O + H+ + Cytidine => NH3 + Uridine  (cytosol)
   Genes: bin5.fa_assembly.RAST.CDS.2047_mRNA and bin5.fa_assembly.RAST.CDS.2047
   Rhea 16072, 16070; KEGG R01878; MetaNetX MNXR97039

33. 5-Methylcytosine aminohydrolase, EC 3.5.4.1
   H2O + H+ + 5-Methylcytosine => NH3 + Thymine  (cytosol)
   Genes: bin5.fa_assembly.RAST.CDS.1898_mRNA and bin5.fa_assembly.RAST.CDS.1898
   Rhea 30762; KEGG R01411; MetaNetX MNXR101425

34. hydrogen-carbonate:L-glutamine amido-ligase (ADP-forming, carbamate-phosphorylating), EC 6.3.5.5
   H2O + 2 ATP + L-Glutamine + H2CO3 => 2 ADP + Phosphate + L-Glutamate + 2 H+ + Carbamoylphosphate  (cytosol)
   Genes: bin5.fa_assembly.RAST.CDS.670 and bin5.fa_assembly.RAST.CDS.670_mRNA and bin5.fa_assembly.RAST.CDS.873_mRNA and bin5.fa_assembly.RAST.CDS.1599_mRNA and bin5.fa_assembly.RAST.CDS.1599 and bin5.fa_assembly.RAST.CDS.873
   Rhea 18636, 18634; KEGG R00575; MetaNetX MNXR96485

35. Carbamoyl-phosphate:L-aspartate carbamoyltransferase, EC 2.1.3.2
   L-Aspartate + Carbamoylphosphate => Phosphate + H+ + N-Carbamoyl-L-aspartate  (cytosol)
   Genes: bin5.fa_assembly.RAST.CDS.1921_mRNA and bin5.fa_assembly.RAST.CDS.1921
   Rhea 20016; KEGG R01397; MetaNetX MNXR96080

36. (S)-dihydroorotate:NAD+ oxidoreductase, EC 1.3.3.2, 1.3.1.14
   NAD + S-Dihydroorotate <=> NADH + H+ + Orotate  (cytosol)
   Genes: (bin5.fa_assembly.RAST.CDS.1546_mRNA and bin5.fa_assembly.RAST.CDS.1546) or (bin5.fa_assembly.RAST.CDS.1545_mRNA and bin5.fa_assembly.RAST.CDS.1545)
   Rhea 13516; KEGG R01869; MetaNetX MNXR97424

37. Orotidine-5'-phosphate:diphosphate phospho-alpha-D-ribosyl-transferase, EC 2.4.2.10
   PRPP + Orotate => PPi + H+ + Orotidylic acid  (cytosol)
   Genes: bin5.fa_assembly.RAST.CDS.1543 and bin5.fa_assembly.RAST.CDS.1543_mRNA
   Rhea 10383; KEGG R01870; MetaNetX MNXR102231

38. orotidine-5'-phosphate carboxy-lyase (UMP-forming), EC 4.1.1.23
   H+ + Orotidylic acid => CO2 + UMP  (cytosol)
   Genes: bin5.fa_assembly.RAST.CDS.1544_mRNA and bin5.fa_assembly.RAST.CDS.1544
   Rhea 11599, 11597; KEGG R00965; MetaNetX MNXR102190

39. ATP:UDP phosphotransferase, EC 2.7.4.6
   ATP + UDP => ADP + UTP  (cytosol)
   Rhea 25099, 25101; KEGG R00156; MetaNetX MNXR101935

40. UTP:L-glutamine amido-ligase (ADP-forming), EC 6.3.4.2
   H2O + ATP + L-Glutamine + UTP => ADP + Phosphate + L-Glutamate + CTP + 2 H+  (cytosol)
   Genes: bin5.fa_assembly.RAST.CDS.2509 and bin5.fa_assembly.RAST.CDS.2509_mRNA
   Rhea 26429, 26427; KEGG R00573; MetaNetX MNXR96945

41. 2'-Deoxyuridine 5'-triphosphate:oxydized-thioredoxin 2'-oxidoreductase, EC 1.17.4.2
   CTP + trdrd => H2O + dCTP + trdox  (cytosol)
   Genes: bin5.fa_assembly.RAST.CDS.1426 and bin5.fa_assembly.RAST.CDS.1630_mRNA and bin5.fa_assembly.RAST.CDS.1630 and bin5.fa_assembly.RAST.CDS.1426_mRNA
   KEGG R02022; MetaNetX MNXR104076

42. NADPH:oxidized-thioredoxin oxidoreductase, EC 1.8.1.9, 1.6.4.5
   NADPH + H+ + trdox <=> NADP + trdrd  (cytosol)
   Genes: bin5.fa_assembly.RAST.CDS.507 and bin5.fa_assembly.RAST.CDS.507_mRNA
   Rhea 20348; KEGG R02016; MetaNetX MNXR104766

43. 2'-Deoxyuridine 5'-triphosphate:oxydized-thioredoxin 2'-oxidoreductase, EC 1.17.4.2
   UTP + trdrd => H2O + dUTP + trdox  (cytosol)
   Genes: bin5.fa_assembly.RAST.CDS.1426 and bin5.fa_assembly.RAST.CDS.1630_mRNA and bin5.fa_assembly.RAST.CDS.1630 and bin5.fa_assembly.RAST.CDS.1426_mRNA
   KEGG R02023; MetaNetX MNXR104079

44. UTP:ammonia ligase(ADP-forming), EC 6.3.4.2
   ATP + NH3 + UTP => ADP + Phosphate + CTP + 2 H+  (cytosol)
   Genes: bin5.fa_assembly.RAST.CDS.2509 and bin5.fa_assembly.RAST.CDS.2509_mRNA
   Rhea 16600, 16598; KEGG R00571; MetaNetX MNXR96944

Genes: bin5.fa_assembly.RAST.CDS.2024_mRNA, bin5.fa_assembly.RAST.CDS.2024, bin5.fa_assembly.RAST.CDS.1454, bin5.fa_assembly.RAST.CDS.1454_mRNA, bin5.fa_assembly.RAST.CDS.290_mRNA, bin5.fa_assembly.RAST.CDS.290, bin5.fa_assembly.RAST.CDS.1211_mRNA, bin5.fa_assembly.RAST.CDS.1211, bin5.fa_assembly.RAST.CDS.2787, bin5.fa_assembly.RAST.CDS.2787_mRNA, bin5.fa_assembly.RAST.CDS.1426, bin5.fa_assembly.RAST.CDS.1630_mRNA, bin5.fa_assembly.RAST.CDS.1630, bin5.fa_assembly.RAST.CDS.1426_mRNA, bin5.fa_assembly.RAST.CDS.1544_mRNA, bin5.fa_assembly.RAST.CDS.1544, bin5.fa_assembly.RAST.CDS.1898_mRNA, bin5.fa_assembly.RAST.CDS.1898, bin5.fa_assembly.RAST.CDS.2748, bin5.fa_assembly.RAST.CDS.1543, bin5.fa_assembly.RAST.CDS.1543_mRNA, bin5.fa_assembly.RAST.CDS.1450_mRNA, bin5.fa_assembly.RAST.CDS.1450, bin5.fa_assembly.RAST.CDS.2900, bin5.fa_assembly.RAST.CDS.2900_mRNA, bin5.fa_assembly.RAST.CDS.1553, bin5.fa_assembly.RAST.CDS.1553_mRNA, bin5.fa_assembly.RAST.CDS.1434, bin5.fa_assembly.RAST.CDS.1434_mRNA, bin5.fa_assembly.RAST.CDS.2509, bin5.fa_assembly.RAST.CDS.2509_mRNA, bin5.fa_assembly.RAST.CDS.1921_mRNA, bin5.fa_assembly.RAST.CDS.1921, bin5.fa_assembly.RAST.CDS.670, bin5.fa_assembly.RAST.CDS.670_mRNA, bin5.fa_assembly.RAST.CDS.873_mRNA, bin5.fa_assembly.RAST.CDS.1599_mRNA, bin5.fa_assembly.RAST.CDS.1599, bin5.fa_assembly.RAST.CDS.873, bin5.fa_assembly.RAST.CDS.2107, bin5.fa_assembly.RAST.CDS.2107_mRNA, bin5.fa_assembly.RAST.CDS.1546_mRNA, bin5.fa_assembly.RAST.CDS.1546, bin5.fa_assembly.RAST.CDS.1545_mRNA, bin5.fa_assembly.RAST.CDS.1545, bin5.fa_assembly.RAST.CDS.1509_mRNA, bin5.fa_assembly.RAST.CDS.1509, bin5.fa_assembly.RAST.CDS.2047_mRNA, bin5.fa_assembly.RAST.CDS.2047, bin5.fa_assembly.RAST.CDS.212, bin5.fa_assembly.RAST.CDS.2724, bin5.fa_assembly.RAST.CDS.507, bin5.fa_assembly.RAST.CDS.507_mRNA, bin5.fa_assembly.RAST.CDS.99_mRNA, bin5.fa_assembly.RAST.CDS.99

Subsystem: Pyrimidine metabolism